Cardiolipin Biosynthesis CL(18:1(9Z)/18:1(11Z)/22:5(7Z,10Z,13Z,16Z,19Z)/22:5(4Z,7Z,10Z,13Z,16Z)) (SMP0079226, PW080242)

Organism: Bos taurus
Category: Metabolic

Steps:
1. NADH + Dihydroxyacetone phosphate + Hydrogen Ion => NAD + Glycerol 3-phosphate; catalysed by Glycerol-3-phosphate dehydrogenase [NAD(+)], cytoplasmic (GPD1)
2. Oleoyl-CoA + Glycerol 3-phosphate => Coenzyme A + LPA(18:1(9Z)/0:0); catalysed by Dihydroxyacetone phosphate acyltransferase (GNPAT)
3. LPA(18:1(9Z)/0:0) + cis-Vaccenoyl-CoA => Coenzyme A + PA(18:1(9Z)/18:1(11Z)); catalysed by 1-acyl-sn-glycerol-3-phosphate acyltransferase delta (AGPAT4)
4. Transport: PA(18:1(9Z)/18:1(11Z)) [Mitochondrial Outer Membrane] => PA(18:1(9Z)/18:1(11Z)) [Mitochondrial Inner Membrane]
5. Cytidine triphosphate + PA(18:1(9Z)/18:1(11Z)) => CDP-DG(18:1(9Z)/18:1(11Z)) + Pyrophosphate; catalysed by Phosphatidate cytidylyltransferase 2 (CDS2); EC 2.7.7.41
6. CDP-DG(18:1(9Z)/18:1(11Z)) + Glycerol 3-phosphate => Cytidine monophosphate + PGP(18:1(9Z)/18:1(11Z)); catalysed by CDP-diacylglycerol--glycerol-3-phosphate 3-phosphatidyltransferase, mitochondrial (PGS1); EC 2.7.8.5
7. Water + PGP(18:1(9Z)/18:1(11Z)) => PG(18:1(9Z)/18:1(11Z)) + Phosphate; catalysed by Protein tyrosine phosphatase, mitochondrial 1 (PTPMT1)
8. PG(18:1(9Z)/18:1(11Z)) + CDP-DG(22:5(7Z,10Z,13Z,16Z,19Z)/22:5(4Z,7Z,10Z,13Z,16Z)) => Cytidine monophosphate + CL(18:1(9Z)/18:1(11Z)/22:5(7Z,10Z,13Z,16Z,19Z)/22:5(4Z,7Z,10Z,13Z,16Z)); catalysed by CRLS1 protein (CRLS1)

Linked pathways:
Glycolysis via Dihydroxyacetone phosphate

Proteins:
Glycerol-3-phosphate dehydrogenase [NAD(+)], cytoplasmic (GPD1, Q5EA88); Phosphatidate cytidylyltransferase 2 (CDS2, A0JNC1); Dihydroxyacetone phosphate acyltransferase (GNPAT, A4IF87); CDP-diacylglycerol--glycerol-3-phosphate 3-phosphatidyltransferase, mitochondrial (PGS1, Q2KJ28); CRLS1 protein (CRLS1, A5PJS7); Protein tyrosine phosphatase, mitochondrial 1 (PTPMT1, Q2NKZ7); 1-acyl-sn-glycerol-3-phosphate acyltransferase delta (AGPAT4, Q5E9R2)

Metabolites:
CDP-DG(18:1(9Z)/18:1(11Z)); CDP-DG(22:5(7Z,10Z,13Z,16Z,19Z)/22:5(4Z,7Z,10Z,13Z,16Z)); CL(18:1(9Z)/18:1(11Z)/22:5(7Z,10Z,13Z,16Z,19Z)/22:5(4Z,7Z,10Z,13Z,16Z)); Coenzyme A; Cytidine monophosphate; Cytidine triphosphate; Dihydroxyacetone phosphate; Glycerol 3-phosphate; Hydrogen Ion; LPA(18:1(9Z)/0:0); NAD; NADH; Oleoyl-CoA; PA(18:1(9Z)/18:1(11Z)); PG(18:1(9Z)/18:1(11Z)); PGP(18:1(9Z)/18:1(11Z)); Phosphate; Pyrophosphate; Water; cis-Vaccenoyl-CoA

Description:
Cardiolipin (CL) is an important component of the inner mitochondrial membrane where it constitutes about 20% of the total lipid composition. It is essential for the optimal function of numerous enzymes that are involved in mitochondrial energy metabolism. (Wikipedia) Cardiolipin biosynthesis occurs mainly in the mitochondria, but there also exists an alternative synthesis route for CDP-diacylglycerol that takes place in the endoplasmic reticulum. This second route may supplement this pathway. All membrane-localized enzymes are coloured dark green in the image. First, dihydroxyacetone phosphate (or glycerone phosphate) from glycolysis is used by the cytosolic enzyme glycerol-3-phosphate dehydrogenase [NAD(+)] to synthesize sn-glycerol 3-phosphate. Second, the mitochondrial outer membrane enzyme glycerol-3-phosphate acyltransferase esterifies an acyl-group to the sn-1 position of sn-glycerol 3-phosphate to form 1-acyl-sn-glycerol 3-phosphate (lysophosphatidic acid or LPA). Third, the enzyme 1-acyl-sn-glycerol-3-phosphate acyltransferase converts LPA into phosphatidic acid (PA or 1,2-diacyl-sn-glycerol 3-phosphate) by esterifying an acyl-group to the sn-2 position of the glycerol backbone. PA is then transferred to the inner mitochondrial membrane to continue cardiolipin synthesis. Fourth, magnesium-dependent phosphatidate cytidylyltransferase catalyzes the conversion of PA into CDP-diacylglycerol. Fifth, CDP-diacylglycerol--glycerol-3-phosphate 3-phosphatidyltransferase synthesizes phosphatidylglycerophosphate (PGP). Sixth, phosphatidylglycerophosphatase and protein-tyrosine phosphatase dephosphorylates PGP to form phosphatidylglycerol (PG). Last, cardiolipin synthase catalyzes the synthesis of cardiolipin by transferring a phosphatidyl group from a second CDP-diacylglycerol to PG. It requires a divalent metal cation cofactor.